# D-Amino acid metabolism - Bacillus cereus FRI-35
KEGG pathway bcer00470
Organism: Bacillus cereus FRI-35 (Prokaryotes > Bacteria > Bacilli > Bacillus)
The steps and any description are KEGG's general ones. This genome's genes are matched to them by orthology.
Class: Metabolism > Metabolism of other amino acids

## Reactions
- D-Ornithine <=> 5-Amino-2-oxopentanoic acid. D-Ornithine + 2-Oxo acid <=> 5-Amino-2-oxopentanoic acid + D-Amino acid (R02459, EC 2.6.1.21). Catalysed by D-alanine transaminase: BCK_09220, BCK_23555.
- D-Arginine <=> 5-Guanidino-2-oxopentanoate. D-Arginine + 2-Oxo acid <=> 5-Guanidino-2-oxopentanoate + D-Amino acid (R02924, EC 2.6.1.21). Catalysed by D-alanine transaminase: BCK_09220, BCK_23555.
- L-Arginine <=> D-Arginine (R00567, EC 5.1.1.10). Catalysed by amino-acid racemase: BCK_11415, BCK_23705.
- L-Alanine <=> D-Alanine (R00401, EC 5.1.1.1). Catalysed by alanine racemase: alr (BCK_06655), BCK_24190.
- D-Alanine <=> Pyruvate. D-Alanine + 2-Oxoglutarate <=> Pyruvate + D-Glutamate (R01148, EC 2.6.1.21). Catalysed by D-alanine transaminase: BCK_09220, BCK_23555.
- D-Alanine => D-Alanyl-D-alanine. ATP + 2 D-Alanine <=> ADP + Orthophosphate + D-Alanyl-D-alanine (R01150, EC 6.3.2.4). Catalysed by D-alanine-D-alanine ligase: ddl (BCK_06690), ddl (BCK_21790).
- D-Alanine <=> Pyruvate. D-Amino acid + Pyruvate <=> 2-Oxo acid + D-Alanine (R01344, EC 2.6.1.21). Catalysed by D-alanine transaminase: BCK_09220, BCK_23555.
- D-Alanine => O-D-Alanyl-poly(ribitol phosphate). ATP + D-Alanine + Poly(ribitol phosphate) <=> AMP + Diphosphate + O-D-Alanyl-poly(ribitol phosphate) (R02718, EC 6.1.1.13). Catalysed by D-alanine--poly(phosphoribitol) ligase subunit 1: BCK_01525; D-alanine--poly(phosphoribitol) ligase subunit 2: BCK_01535.
- L-Aspartate <=> D-Aspartate (R00491, EC 5.1.1.13). Catalysed by aspartate racemase: BCK_06495, BCK_21655.
- L-Glutamine <=> D-Glutamine (R00579, EC 5.1.1.10). Catalysed by amino-acid racemase: BCK_11415, BCK_23705.
- D-Glutamine => D-Glutamate. D-Glutamine + H2O <=> D-Glutamate + Ammonia (R01579, EC 3.5.1.2). Catalysed by glutaminase: BCK_05630; phosphoribosylformylglycinamidine synthase subunit PurQ / glutaminase: BCK_06440.
- D-Glutamate => UDP-N-acetylmuramoyl-L-alanyl-D-glutamate. ATP + UDP-N-acetylmuramoyl-L-alanine + D-Glutamate <=> ADP + Orthophosphate + UDP-N-acetylmuramoyl-L-alanyl-D-glutamate (R02783, EC 6.3.2.9). Catalysed by UDP-N-acetylmuramoylalanine--D-glutamate ligase: murD (BCK_15670).
- N-Acetyl-D-glutamate <=> N-Acetyl-L-glutamate (R13097, EC 5.1.1.25). Catalysed by L-Ala-D/L-Glu epimerase / N-acetyl-D-glutamate racemase: BCK_20620.
- L-Glutamate <=> D-Glutamate (R00260, EC 5.1.1.3). Catalysed by glutamate racemase: BCK_03955, BCK_12760.
- L-Serine <=> D-Serine (R00589, EC 5.1.1.10). Catalysed by amino-acid racemase: BCK_11415, BCK_23705.
- D-Serine <=> Pyruvate. D-Serine <=> Pyruvate + Ammonia (R00221, EC 4.3.1.18). Catalysed by D-serine dehydratase: BCK_25695.
- L-Ornithine <=> D-Ornithine (R00672, EC 5.1.1.10). Catalysed by amino-acid racemase: BCK_11415, BCK_23705.
- D-Phenylalanine <=> Phenylpyruvate. D-Phenylalanine + 2-Oxoglutarate <=> Phenylpyruvate + D-Glutamate (R01582, EC 2.6.1.21). Catalysed by D-alanine transaminase: BCK_09220, BCK_23555.
- L-Cysteine <=> D-Cysteine (R00903, EC 5.1.1.10). Catalysed by amino-acid racemase: BCK_11415, BCK_23705.
- D-Cysteine => Pyruvate. D-Cysteine + H2O <=> Hydrogen sulfide + Ammonia + Pyruvate (R01874, EC 4.4.1.15). Catalysed by D-cysteine desulfhydrase: BCK_18905.
- L-Proline <=> D-Proline (R01255, EC 5.1.1.4). Catalysed by proline racemase: BCK_03710, BCK_20700.
- LL-2,6-Diaminoheptanedioate <=> meso-2,6-Diaminoheptanedioate (R02735, EC 5.1.1.7). Catalysed by diaminopimelate epimerase: dapF (BCK_10580).
- meso-2,6-Diaminoheptanedioate => L-Lysine. meso-2,6-Diaminoheptanedioate <=> L-Lysine + CO2 (R00451, EC 4.1.1.20). Catalysed by diaminopimelate decarboxylase: BCK_01280.
- L-Lysine <=> D-Lysine (R00460, EC 5.1.1.10). Catalysed by amino-acid racemase: BCK_11415, BCK_23705.
- D-Lysine => 6-Amino-2-oxohexanoate. D-Lysine + 2-Oxo acid <=> 6-Amino-2-oxohexanoate + D-Amino acid (R02851, EC 2.6.1.21). Catalysed by D-alanine transaminase: BCK_09220, BCK_23555.
